445971.6 (emmamglass/ProbioticsAndWomensHealth): One carbon pool by folate
Organism: Anaerofustis stercorihominis DSM 17244
10 reactions and 10 genes.
The model file names no subsystems; reactions are grouped by the subsystem or pathway that their identifiers have in BiGG, VMH, KEGG or MetaCyc, so a group may be only a fragment of its pathway.
Identifiers like ctyk:CTK_C17280 are KEGG genes, often of other species, which seem to stand in for this genome's matching genes.

1. 5-Formyltetrahydrofolate Cyclo-Ligase, EC 6.3.3.2
   5-Formyltetrahydrofolate + ATP => ADP + Phosphate + 5-10-Methenyltetrahydrofolate  (cytosol)
   Genes: ctyk:CTK_C17280 or rum:CK1_06990

2. Methenyltetrahydrofolate Cyclohydrolase, EC 3.5.4.9
   10-Formyltetrahydrofolate + H+ <=> 5-10-Methenyltetrahydrofolate + H2O  (cytosol)
   Genes: phx:KGNDJEFE_02071

3. Methylenetetrahydrofolate Dehydrogenase (Nadp+), EC 1.5.1.5
   NADPH + 5-10-Methenyltetrahydrofolate <=> NADP + 5-10-Methylenetetrahydrofolate  (cytosol)
   Genes: phx:KGNDJEFE_02071

4. 5-Methyltetrahydrofolate:Nad+ Oxidoreductase, EC 1.5.1.20
   5-10-Methylenetetrahydrofolate + NADH + H+ <=> 5-Methyltetrahydrofolate + NAD  (cytosol)
   Genes: cbol:CGC65_17935 or gpa:GPA_07170

5. 5,10-methylenetetrahydrofolate reductase (FADH)-(NADP), EC 1.5.1.20
   NADPH + H+ + 5-10-Methylenetetrahydrofolate <=> NADP + 5-Methyltetrahydrofolate  (cytosol)
   Genes: cbol:CGC65_17935 or gpa:GPA_07170

6. N2-Formyl-N1-(5-phospho-D-ribosyl)glycinamide formyltransferase, EC 2.1.2.2
   Tetrahydrofolate + N-Formyl-GAR + 2 H+ <=> GAR + H2O + 5-10-Methenyltetrahydrofolate  (cytosol)
   Genes: cazo:G3A45_09030

7. 5-Formiminotetrahydrofolate ammonia-lyase (cyclizing), EC 4.3.1.4
   5-Formiminotetrahydrofolate + 2 H+ <=> NH3 + 5-10-Methenyltetrahydrofolate  (cytosol)
   Genes: abi:Aboo_1135

8. 5-Formyltetrahydrofolate:L-glutamate N-formiminotransferase, EC 2.1.2.5
   L-Glutamate + 5-Formyltetrahydrofolate => N-Formyl-L-glutamate + H+ + Tetrahydrofolate  (cytosol)
   Genes: abi:Aboo_1135

9. 10-Formyltetrahydrofolate:L-methionyl-tRNA N-formyltransferase, EC 2.1.2.9
   L-Methionyl-tRNA + 10-Formyltetrahydrofolate <=> N-Formylmethionyl-tRNA + H+ + Tetrahydrofolate  (cytosol)
   Genes: cst:CLOST_1855 or tmr:Tmar_0918

10. Formate--Tetrahydrofolate Ligase, EC 6.3.4.3
   ATP + Formate + Tetrahydrofolate <=> ADP + Phosphate + 10-Formyltetrahydrofolate  (cytosol)
   Genes: phx:KGNDJEFE_02091